AGORA2 Streptococcus agalactiae CCUG 44074: Nucleotide sugar metabolism
Organism: Streptococcus agalactiae CCUG 44074
4 reactions and 9 genes.

reaction | equation | compartment | EC | gene rule | PMID
CDP-3,6-dideoxy-D-glucose 2-epimerase | CDP-3,6-dideoxy-D-glucose ⇌ CDP-3,6-dideoxy-D-mannose | cytosol | - | SAG0069_RS114630 or WP_000717643.1 | -
Glucose-1-Phosphate Thymidylyltransferase | dTTP + D-Glucose 1-phosphate + H+ → dTDP-glucose(2-) + Diphosphate | cytosol | 2.7.7.24 | SAG0069_RS0110600 or WP_000676115.1 | -
DTDPglucose 4, 6-Dehydratase | dTDP-glucose(2-) → dTDP-4-dehydro-6-deoxy-alpha-D-glucose(2-) + H2O | cytosol | 4.2.1.46 | SAG0069_RS113560 or WP_000277598.1 or SAG0069_RS119540 | -
ATP:D-ribose-5-phosphate 1-phosphotransferase | ATP + alpha-D-Ribose 5-phosphate ⇌ ADP + H+ + D-Ribose 1,5-bisphosphate | cytosol | - | QOR44_RS05390 [WP_000068109.1] or SAG0069_RS117735 | -